AGORA2 Escherichia coli EC4448: Urea cycle
Organism: Escherichia coli EC4448
9 reactions and 19 genes.

reaction | equation | compartment | EC | gene rule | PMID
ACGS: N-acetylglutamate synthase | Acetyl-CoA + L-glutamate -> N-acetyl-L-glutamate(2-) + CoA + H+ | cytosol | 2.3.1.1 | 1005534.3.3627_1.peg | -
ACODAr: Acetylornithine deacetylase, reversible | N(2)-acetyl-L-ornithine + H2O <-> Acetate + Ornithine | cytosol | 3.5.1.14, 3.5.1.16 | 1005534.3.1886.peg or 1005534.3.2326_10.peg or 1005534.3.3458.peg or 1005534.3.4174.peg | -
GLYAMDTRc: Glycine Amidinotransferase, Cytosolic | L-arginine + Glycine <-> guanidinoacetic acid + Ornithine | cytosol | 2.1.4.1 | ECEC4448_RS26395 or ECEC4448_RS05595 or ECEC4448_RS18175 or ECEC4448_RS28860 | -
OCBT: ornithine carbamoyltransferase | Carbamoyl phosphate + Ornithine <-> L-citrulline + H+ + phosphate | cytosol | 2.1.3.3 | 1005534.3.5188_21.peg | -
ORNDC: Ornithine Decarboxylase | H+ + Ornithine -> CO2 + Putrescine | cytosol | 4.1.1.17 | (ECEC4448_RS20835 or WP_001292415.1 or ECEC4448_RS04570 or WP_000839815.1) or (WP_001120698.1 or ECEC4448_RS20065) | -
SPMS: Spermidine Synthase | S-Adenosylmethioninamine + Putrescine -> 5-Methylthioadenosine + H+ + Spermidine | cytosol | 2.5.1.16 | ECEC4448_RS01360 | -
AGPR: N-acetyl-g-glutamyl-phosphate reductase | 2-acetamido-5-oxopentanoate + NADP+ + phosphate <-> N-acetyl-L-gamma-glutamyl phosphate(3-) + H+ + NADPH | cytosol | 1.2.1.38 | 1005534.3.4872.peg | -
G5SADs: L-Glutamate 5-Semialdehyde Dehydratase (Spontaneous) | L-Glutamate 5-semialdehyde -> 1-Pyrroline-5-carboxylate + H2O + H+ | cytosol | - | - | -
r0156: L-Glutamine:Pyruvate Aminotransferase | L-glutamine + Pyruvate -> 2-oxoglutaramate + L-alanine | cytosol | 2.6.1.15 | WP_000069223.1 | -

Genes: 1005534.3.3627_1.peg, 1005534.3.1886.peg, 1005534.3.2326_10.peg, 1005534.3.3458.peg, 1005534.3.4174.peg, 1005534.3.4872.peg, ECEC4448_RS26395, ECEC4448_RS05595, ECEC4448_RS18175, ECEC4448_RS28860, 1005534.3.5188_21.peg, ECEC4448_RS20835, WP_001292415.1, ECEC4448_RS04570, WP_000839815.1, WP_001120698.1, ECEC4448_RS20065, ECEC4448_RS01360, WP_000069223.1